Results_151006_Aerobic_0.25_iMM904_NADcorrected_1127_FTHFLm_Rintala_Aerobic (tlawrence3/Tasmanian-Devil), a genome-scale metabolic model of Saccharomyces cerevisiae S288C: subsystems with one or two reactions
The model file names no subsystems; reactions are grouped by the subsystem or pathway that their identifiers have in BiGG, VMH, KEGG or MetaCyc, so a group may be only a fragment of its pathway.

Propanoate metabolism
1. 2 HydroxybutyrateNAD oxidoreductase (R_2HBO), EC 1.1.1.27
   2_Hydroxybutyrate + NAD+ <-> 2_Oxobutanoate + H + Nicotinamide adenine dinucleotide reduced  (cytosol)

Transport of unknown mechanism
1. 4 Aminobenzoate mitochondrial transport via diffusion (R_4ABZt)
   4_Aminobenzoate [cytosol] <-> 4_Aminobenzoate [extracellular space]

Other Amino Acid Metabolism
1. 4 acetamidobutyrate deacetylase (R_AABTN), EC 3.5.1.63
   4_Acetamidobutanoate + H2O -> 4_Aminobutanoate + Acetate  (cytosol)

Lysine metabolism
1. 2 aminoadipate transaminase (R_AATA), EC 2.6.1.39
   2_Oxoadipate + L_Glutamate <-> L 2 Aminoadipate + 2_Oxoglutarate  (cytosol)

Fatty acid synthesis
1. Acetyl Coa carboxylase  mitochondrial (R_ACCOACrm), EC 6.4.1.2
   Acetyl_CoA + ATP + Bicarbonate <-> ADP + H + Malonyl_CoA + Phosphate  (mitochondrion)
   Genes: HFA1

Aminosugars metabolism
1. N acetylglucosamine 6 phosphate synthase (R_ACGAM6PS), EC 2.3.1.4
   Acetyl_CoA + D Glucosamine 6 phosphate <-> N Acetyl D glucosamine 6 phosphate + Coenzyme_A + H  (cytosol)
   Genes: GNA1
2. Phosphoacetylglucosamine mutase (R_ACGAMPM), EC 5.4.2.3
   N Acetyl D glucosamine 6 phosphate <-> N Acetyl D glucosamine 1 phosphate  (cytosol)
   Genes: PCM1

IMP Biosynthesis
1. Phosphoribosylaminoimidazole carboxylase (R_AIRCr), EC 4.1.1.21
   5 amino 1 5 phospho D ribosyl imidazole + CO2 <-> 5 amino 1 5 phospho D ribosyl imidazole 4 carboxylate + H  (cytosol)
   Genes: ADE2

Nitrogen metabolism
1. Urea carboxylase (R_UREASE), EC 6.3.4.6
   ATP + Bicarbonate + Urea <-> ADP + Allophanate + H + Phosphate  (cytosol)
   Genes: DUR12
2. Allophanate hydrolase (R_ALPHNH), EC 3.5.1.54
   Allophanate + H2O + 3 H -> 2 CO2 + 2 Ammonium  (cytosol)
   Genes: DUR12

Pentose and glucuronate interconversions
1. Arabinose reductase (R_ARABR), EC 1.1.1.2, 1.1.1.21
   L_Arabinose + H + Nicotinamide adenine dinucleotide phosphate reduced -> L_Arabinitol + NADP+  (cytosol)
   Genes: GRE3
2. Xylitol dehydrogenase  D xyulose forming (R_XYLTD_D), EC 1.1.1.14, 1.1.1.9
   NAD+ + Xylitol -> H + Nicotinamide adenine dinucleotide reduced + D_Xylulose  (cytosol)
   Genes: XYL2

Asparagine metabolism
1. L asparaginase  extracellular (R_ASNNe), EC 3.5.1.1, 3.5.1.38, 3.5.5.4
   L_Asparagine + H2O -> L_Aspartate + Ammonium  (extracellular space)
   Genes: ASP3-4 or ASP3-3 or ASP3-2 or ASP3-1

Glycine, serine, alanine, and threonine metabolism
1. R_ASPKi
   L_Aspartate + ATP -> 4 Phospho L aspartate + ADP  (cytosol)
   Genes: HOM3
2. R_THRAi
   L_Threonine -> Acetaldehyde + Glycine  (cytosol)
   Genes: GLY1

Biomass and maintenance functions
1. ATP maintenance requirement (R_ATPM), EC 3.6.1.15, 3.6.1.3, 3.6.1.5
   ATP + H2O -> ADP + H + Phosphate  (cytosol)

Butanoate metabolism
1. R R  butanediol dehydrogenase (R_BTDD_RR), EC 1.1.1.4
   R R 2 3 Butanediol + NAD+ <-> R Acetoin + H + Nicotinamide adenine dinucleotide reduced  (cytosol)
   Genes: BDH1
2. HCO3 equilibration reaction (R_HCO3E), EC 4.2.1.1
   CO2 + H2O <-> H + Bicarbonate  (cytosol)

Steroid biosynthesis
1. C s24 sterol reductase  endoplamic reticular (R_C24STRer), EC 1.3.1.71
   Ergosta 5 7 22 24 28 tetraen 3beta ol + H + Nicotinamide adenine dinucleotide phosphate reduced -> Ergosterol + NADP+  (endoplasmic reticulum)
   Genes: ERG4

ROS Detoxification
1. Catalase (R_CAT), EC 1.11.1.21, 1.11.1.6
   2 Hydrogen_peroxide -> 2 H2O + O2  (cytosol)
   Genes: CTT1

Carnitine shuttle
1. Carnitine O acetyltransferase (R_CSNATr), EC 2.3.1.7
   Acetyl_CoA + L_Carnitine <-> O_Acetylcarnitine + Coenzyme_A  (cytosol)
   Genes: YAT1 or YAT2

Nucleotide Metabolism
1. CTP synthase  NH3 (R_CTPS1), EC 6.3.4.2
   ATP + Ammonium + UTP -> ADP + CTP + 2 H + Phosphate  (cytosol)
   Genes: URA7 or URA8

Pyrimidine metabolism
1. DCMP deaminase (R_DCMPDA), EC 3.5.4.12
   dCMP + H2O + H <-> dUMP + Ammonium  (cytosol)
   Genes: DCD1

Glycoprotein Metabolism
1. Dolichyl phosphate D mannosyltransferase (R_DOLPMTcer)
   Dolichol_phosphate [cytosol] + GDP D mannose [cytosol] -> Dolichyl phosphate D mannose [endoplasmic reticulum] + GDP [cytosol]
   Genes: DPM1
2. Dolichyl phosphate mannose  protein mannosyltransferase  endoplasmic reticular (R_DOLPMMer)
   Dolichyl phosphate D mannose -> Dolichol_phosphate + H + Mannan  (endoplasmic reticulum)
   Genes: (PMT1 and PMT2) or PMT3 or PMT4 or PMT5 or PMT6

Fatty Acid Degradation
1. Fatty acid  CoA ligase  tetradecanoate (R_FACOAL140)
   ATP + Coenzyme_A + tetradecanoate n C140 <-> AMP + Diphosphate + Tetradecanoyl CoA n C140CoA  (cytosol)
   Genes: FAA1 or FAA3 or FAA4

Methane metabolism
1. Formate dehydrogenase (R_FDH), EC 1.2.1.2
   Formate + NAD+ -> CO2 + Nicotinamide adenine dinucleotide reduced  (cytosol)
   Genes: FDH1 or FDH2 or YPL276W

Proline Metabolism
1. L glutamate 5 semialdehyde dehydratase  reversible  mitochondrial (R_G5SADrm)
   L Glutamate 5 semialdehyde <-> 1 Pyrroline 5 carboxylate + H2O + H  (mitochondrion)
2. D1 pyrroline 5 carboxylate dehydrogenase  mitochondrial (R_PYR5CDm), EC 1.5.1.12
   L Glutamate 5 semialdehyde + H2O + NADP+ -> L_Glutamate + 2 H + Nicotinamide adenine dinucleotide phosphate reduced  (mitochondrion)
   Genes: PUT2

Purine synthesis
1. R_GARFTi
   10_Formyltetrahydrofolate + N1 5 Phospho D ribosyl glycinamide -> N2 Formyl N1 5 phospho D ribosyl glycinamide + H + 5 6 7 8 Tetrahydrofolate  (cytosol)
   Genes: ADE8
2. R_PRASCS
   5 amino 1 5 phospho D ribosyl imidazole 4 carboxylate + L_Aspartate + ATP <-> S 2 5 Amino 1 5 phospho D ribosyl imidazole 4 carboxamidosuccinate + ADP + H + Phosphate  (cytosol)
   Genes: ADE1

Cell Envelope Biosynthesis
1. Glutamine-fructose-6-phosphate transaminase (R_GF6PTA), EC 2.6.1.16
   D Fructose 6 phosphate + L_Glutamine -> D Glucosamine 6 phosphate + L_Glutamate  (cytosol)
   Genes: YMR085W or GFA1 or YMR084W
2. Myo-inositol 1-phosphatase (R_MI1PP), EC 3.1.3.25
   H2O + 1D myo Inositol 1 phosphate -> myo_Inositol + Phosphate  (cytosol)
   Genes: INM1

Terpenoid backbone biosynthesis
1. Geranylgeranyltranstransferase (R_GGTT), EC 2.5.1.81
   Geranylgeranyl_diphosphate + Isopentenyl_diphosphate -> all trans Pentaprenyl diphosphate + Diphosphate  (cytosol)

GlycolysisGluconeogenesis
1. Glucokinase (R_GLUK), EC 2.7.1.2
   ATP + D_Glucose -> ADP + beta D glucose 6 phosphate + H  (cytosol)
   Genes: GLK1

Glutathione metabolism
1. R_GTHP
   2 Reduced_glutathione + Hydrogen_peroxide <-> Oxidized_glutathione + 2 H2O  (cytosol)
   Genes: GRX2 or GRX1 or GPX2 or HYR1 or GPX1

--
1. HCO3 equilibrium reaction  nuclear (R_HCO3En), EC 4.2.1.1
   CO2 + H2O <-> H + Bicarbonate  (nucleus)

NAD Biosynthesis
1. NAD kinase  mitochondrial (R_NADKm), EC 2.7.1.23
   ATP + NAD+ -> ADP + H + NADP+  (mitochondrion)
   Genes: YEF1 or UTR1 or POS5
2. NADP phosphatase (R_NADPPPSm), EC 3.1.3.-, 3.1.3.1, 3.1.3.2
   H2O + NADP+ -> NAD+ + Phosphate  (mitochondrion)

Nicotinate and nicotinamide metabolism
1. NAPRTase (rev) (R_NAPRT), EC 2.4.2.11
   H + Nicotinate + 5 Phospho alpha D ribose 1 diphosphate -> Nicotinate D ribonucleotide + Diphosphate  (cytosol)
   Genes: NPT1

TCA cycle
1. Pyruvate carboxylase (R_PC), EC 6.4.1.1
   ATP + Bicarbonate + Pyruvate -> ADP + H + Oxaloacetate + Phosphate  (cytosol)
   Genes: PYC1 or PYC2

Aromatic Compounds Degradation, Phenylacetyl CoA Catabolom
1. Phenylpyruvate decarboxylase (R_PPYRDC), EC 4.1.1.-, 4.1.1.43
   H + Phenylpyruvate -> CO2 + Phenylacetaldehyde  (cytosol)
   Genes: PDC1 or PDC5 or PDC6 or ARO10

D-Alanine metabolism
1. Pyruvate peroxisomal transport via proton symport (R_PYRt2p)
   H [cytosol] + Pyruvate [cytosol] <-> H [peroxisome] + Pyruvate [peroxisome]

Methionine and cysteine metabolism
1. R_SERATi
   Acetyl_CoA + L_Serine -> O Acetyl L serine + Coenzyme_A  (cytosol)

Cofactor and Prosthetic Group Metabolism
1. Hydrogen peroxide reductase (thioredoxin) (R_THIORDXi), EC 1.11.1.15, 1.11.1.16
   Hydrogen_peroxide + Reduced_thioredoxin -> 2 H2O + Oxidized_thioredoxin  (cytosol)
   Genes: (TRX1 and TSA2) or (TRX2 and TSA2)

Tyrosine metabolism
1. Tyrosine transaminase  irreversible  mitochondrial (R_TYRTAim), EC 2.6.1.1, 2.6.1.5, 2.6.1.57
   3 4 Hydroxyphenyl pyruvate + L_Glutamate -> 2_Oxoglutarate + L_Tyrosine  (mitochondrion)
   Genes: AAT1

Xylose Metabolism
1. Xylose reductase (R_XYLR), EC 1.1.1.21, 1.1.1.307
   H + Nicotinamide adenine dinucleotide phosphate reduced + D_Xylose -> NADP+ + Xylitol  (cytosol)
   Genes: GRE3